One subsystem of Planktothrix_agardhii_NIVA-CYA_34_net_KBase_model (jackmeersman/ComputationalBiologyResearch), a genome-scale metabolic model of Planktothrix agardhii: 19 reactions and 3 genes.
The model file names no subsystems; reactions are grouped by the subsystem or pathway that their identifiers have in BiGG, VMH, KEGG or MetaCyc, so a group may be only a fragment of its pathway.

- GSH + 2,2-Dichlorooxirane <=> H+ + Cl- + 2-(S-Glutathionyl)acetyl chloride in the cytosol_0. 1 1 dichloroethylene epoxide glutathione S chloroepoxyethyltransferase 2 S glutathionylacetyl chloride forming (EC 2.5.1.18), encoded by kb|g.215695.CDS.3115.
- GSH + Chloroacetyl chloride <=> H+ + Cl- + S-(2-Chloroacetyl)glutathione in the cytosol_0. chloroacetyl chloride glutathione S chloroacetyltransferase (EC 2.5.1.18), encoded by kb|g.215695.CDS.3115.
- GSH + 2-(S-Glutathionyl)acetyl chloride <=> H+ + Cl- + 2-(S-Glutathionyl)acetyl glutathione in the cytosol_0. 2 S glutathionylacetyl chloride glutathione 2 S glutathionylacetyltransferase (EC 2.5.1.18), encoded by kb|g.215695.CDS.3115.
- GSH + TCE <=> H+ + Cl- + DCVG in the cytosol_0. trichloroethene glutathione S 1 2 dichlorovinyltransferase (EC 2.5.1.18), encoded by kb|g.215695.CDS.3115.
- GSH + (1S,2R)-Naphthalene epoxide <=> (1R)-Glutathionyl-(2R)-hydroxy-1,2-dihydronaphthalene in the cytosol_0. 1R glutathionyl 2R hydroxy 1 2 dihydronaphthalene glutathione lyase epoxide forming (EC 2.5.1.18), encoded by kb|g.215695.CDS.3115.
- GSH + 1-Nitronaphthalene-7,8-oxide <=> 1-Nitro-7-hydroxy-8-glutathionyl-7,8-dihydronaphthalene in the cytosol_0. 1 nitro 7 hydroxy 8 glutathionyl 7 8 dihydronaphthalene glutathione lyase epoxide forming (EC 2.5.1.18), encoded by kb|g.215695.CDS.3115.
- GSH + 1,2-Dibromoethane <=> H+ + 2 HBr + Glutathione episulfonium ion in the cytosol_0. 1 2 dibromoethane glutathione ethylenetransferase episulfonium forming (EC 2.5.1.18), encoded by kb|g.215695.CDS.3115.
- GSH + 2-Bromoacetaldehyde <=> H+ + HBr + S-(Formylmethyl)glutathione in the cytosol_0. 2 bromoacetaldehyde glutathione S formylmethyltransferase (EC 2.5.1.18), encoded by kb|g.215695.CDS.3115.
- GSH + 1-Nitronaphthalene-7,8-oxide <=> 1-Nitro-7-glutathionyl-8-hydroxy-7,8-dihydronaphthalene in the cytosol_0. 1 nitro 7 glutathionyl 8 hydroxy 7 8 dihydronaphthalene glutathione lyase epoxide forming (EC 2.5.1.18), encoded by kb|g.215695.CDS.3115.
- GSH + (1R,2S)-Naphthalene epoxide <=> (1R)-Hydroxy-(2R)-glutathionyl-1,2-dihydronaphthalene in the cytosol_0. 1R hydroxy 2R glutathionyl 1 2 dihydronaphthalene glutathione lyase epoxide forming (EC 2.5.1.18), encoded by kb|g.215695.CDS.3115.
- GSH + 1-Nitronaphthalene-5,6-oxide <=> 1-Nitro-5-hydroxy-6-glutathionyl-5,6-dihydronaphthalene in the cytosol_0. 1 nitro 5 hydroxy 6 glutathionyl 5 6 dihydronaphthalene glutathione lyase epoxide forming (EC 2.5.1.18), encoded by kb|g.215695.CDS.3115.
- GSH + 2,2-Dichloroacetaldehyde <=> S-(2,2-Dichloro-1-hydroxy)ethyl glutathione in the cytosol_0. S 2 2 dichloro 1 hydroxyethyl glutathione 2 2 dichloroacetaldehyde lyase glutathione forming (EC 2.5.1.18), encoded by kb|g.215695.CDS.3115.
- GSH + 1-Nitronaphthalene-5,6-oxide <=> 1-Nitro-5-glutathionyl-6-hydroxy-5,6-dihydronaphthalene in the cytosol_0. 1 nitro 5 glutathionyl 6 hydroxy 5 6 dihydronaphthalene glutathione lyase epoxide forming (EC 2.5.1.18), encoded by kb|g.215695.CDS.3115.
- GSH + Bromobenzene-3,4-oxide <=> 3,4-Dihydro-3-hydroxy-4-S-glutathionyl bromobenzene in the cytosol_0. 3 4 dihydro 3 hydroxy 4 S glutathionyl bromobenzene glutathione lyase epoxide forming (EC 2.5.1.18), encoded by kb|g.215695.CDS.3115.
- GSH + (1S,2R)-Naphthalene epoxide <=> (1S)-Hydroxy-(2S)-glutathionyl-1,2-dihydronaphthalene in the cytosol_0. 1S hydroxy 2S glutathionyl 1 2 dihydronaphthalene glutathione lyase epoxide forming (EC 2.5.1.18), encoded by kb|g.215695.CDS.3115.
- NADH + H+ + Chloral hydrate <=> H2O + NAD + Trichloroethanol in the cytosol_0. Trichloroethanol:NAD+ oxidoreductase (EC 1.1.1.1), encoded by kb|g.215695.CDS.4693 or kb|g.215695.CDS.2400.
- GSH + Benzo[a]pyrene-7,8-diol <=> H2O + 7,8-Dihydro-7-hydroxy-8-S-glutathionyl-benzo[a]pyrene in the cytosol_0. 7 8 dihydro 7 hydroxy 8 S glutathionyl benzoapyrene hydrolase (EC 2.5.1.18), encoded by kb|g.215695.CDS.3115.
- GSH + Bromobenzene-2,3-oxide <=> 2,3-Dihydro-2-S-glutathionyl-3-hydroxy bromobenzene in the cytosol_0. 2 3 dihydro 2 S glutathionyl 3 hydroxy bromobenzene glutathione lyase epoxide forming (EC 2.5.1.18), encoded by kb|g.215695.CDS.3115.
- GSH + Benzo[a]pyrene-4,5-oxide <=> 4,5-Dihydro-4-hydroxy-5-S-glutathionyl-benzo[a]pyrene in the cytosol_0. 4 5 dihydro 4 hydroxy 5 S glutathionyl benzoapyrene glutathione lyase epoxide forming (EC 2.5.1.18), encoded by kb|g.215695.CDS.3115.

Genes: kb|g.215695.CDS.3115, kb|g.215695.CDS.4693, kb|g.215695.CDS.2400

Subsystem: Metabolism of xenobiotics by cytochrome P450